SRR22360828_bin.6 (ParkinsonLab/Chicken_microbiome): fluoroacetate and fluorothreonine biosynthesis
Organism: an organism or community that the file does not name
11 reactions and 1 gene.

1. Adenosine:phosphate alpha-D-ribosyltransferase, EC 2.4.2.1
   Phosphate + Adenosine <=> Adenine + Ribose 1-phosphate  (cytosol)
   Genes: k141_74227_33_851

2. Deoxyadenosine:orthophosphate ribosyltransferase, EC 2.4.2.1
   Phosphate + Deoxyadenosine <=> Adenine + deoxyribose-1-phosphate  (cytosol)
   Genes: k141_74227_33_851

3. Deoxyguanosine:orthophosphate ribosyltransferase, EC 2.4.2.1
   Phosphate + Deoxyguanosine <=> Guanine + deoxyribose-1-phosphate  (cytosol)
   Genes: k141_74227_33_851

4. guanosine:phosphate alpha-D-ribosyltransferase, EC 2.4.2.1
   Phosphate + Guanosine <=> Ribose 1-phosphate + Guanine  (cytosol)
   Genes: k141_74227_33_851

5. inosine:phosphate alpha-D-ribosyltransferase, EC 2.4.2.1
   Phosphate + Inosine <=> Ribose 1-phosphate + HYXN  (cytosol)
   Genes: k141_74227_33_851

6. Deoxyinosine:orthophosphate ribosyltransferase, EC 2.4.2.1
   Phosphate + Deoxyinosine <=> HYXN + deoxyribose-1-phosphate  (cytosol)
   Genes: k141_74227_33_851

7. deoxyuridine:orthophosphate 2-deoxy-D-ribosyltransferase, EC 2.4.2.1
   Phosphate + Deoxyuridine <=> deoxyribose-1-phosphate + Uracil  (cytosol)
   Genes: k141_74227_33_851

8. purine-nucleoside:phosphate ribosyltransferase, EC 2.4.2.1
   Phosphate + Nebularine <=> Ribose 1-phosphate + Purine  (cytosol)
   Genes: k141_74227_33_851

9. N-Ribosylnicotinamide:orthophosphate ribosyltransferase, EC 2.4.2.1
   Phosphate + N-Ribosylnicotinamide => H+ + Ribose 1-phosphate + Nicotinamide  (cytosol)
   Genes: k141_74227_33_851

10. Nicotinate D-ribonucleoside:orthophosphate ribosyltransferase, EC 2.4.2.1
   Phosphate + Nicotinate D-ribonucleoside => H+ + Ribose 1-phosphate + Niacin  (cytosol)
   Genes: k141_74227_33_851

11. Xanthosine:orthophosphate ribosyltransferase, EC 2.4.2.1
   Phosphate + Xanthosine => Ribose 1-phosphate + XAN  (cytosol)
   Genes: k141_74227_33_851